AGORA2 Streptococcus pneumoniae P1031, a genome-scale metabolic model of Streptococcus pneumoniae P1031: subsystems with one or two reactions

Benzoate degradation
1. 4-oxalocrotonate tautomerase, EC 5.3.2.6
   2-Hydroxymuconate ⇌ 4-Oxalocrotonate  (cytosol)
   Genes: SPP_RS05060

Fatty acid oxidation
1. Acetyl Coenzyme A Acp Transacylase, EC 2.3.1.38
   acyl carrier protein + Acetyl-CoA ⇌ Acetyl-ACP + CoA  (cytosol)
   Genes: SPP_RS02250 and SPP_RS02225
2. Malonyl Coenzyme A-Acp Transacylase, EC 2.3.1.85
   acyl carrier protein + Malonyl-CoA ⇌ CoA + Malonyl-[acyl-carrier protein]  (cytosol)
   Genes: SPP_RS02240

Ascorbate and aldarate metabolism
1. L-ascorbate 6-phosphate lactonase, EC 3.1.1.-
   L-ascorbate-6-phosphate + H2O → 3-keto-L-gulonate-6-phosphate + H+  (cytosol)
   Genes: SPP_RS10190

Beta-alanine metabolism
1. Aspartate 1-Decarboxylase, EC 4.1.1.11, 4.1.1.15
   L-aspartate + H+ → beta-alanine + CO2  (cytosol)

Biotin metabolism
1. biotin-carboxyl-carrier-protein:carbon-dioxide ligase (ADP-forming)
   Holocarboxylase (biotin covalent bound to Lys residue of apoC) + ATP + Bicarbonate → ADP + Carboxybiotin-carboxyl-carrier protein + H+ + phosphate  (cytosol)
   Genes: SPP_RS02255 and unknown gene and SPP_RS09400 and SPP_RS02265

Citric acid cycle
1. fumarate reductase, EC 1.3.99.1
   2-Demethylmenaquinol 8 + Fumarate → 2-Demethylmenaquinone 8 + Succinate  (cytosol)

Nucleotide sugar metabolism
1. Glucose-1-Phosphate Thymidylyltransferase, EC 2.7.7.24
   dTTP + D-Glucose 1-phosphate + H+ → dTDP-glucose(2-) + Diphosphate  (cytosol)
   Genes: SPP_RS01980
2. DTDPglucose 4, 6-Dehydratase, EC 4.2.1.46
   dTDP-glucose(2-) → dTDP-4-dehydro-6-deoxy-alpha-D-glucose(2-) + H2O  (cytosol)
   Genes: SPP_RS01990 or SPP_RS01955

Lipopolysaccharide biosynthesis
1. Glucosyltransferase IV, reversible, EC 2.4.1.-
   phosphate + Sucrose ⇌ D-Fructose + D-Glucose 1-phosphate  (cytosol)
   Genes: SPP_RS09365

tRNA Charging
1. glutamyl-tRNA reductase, EC 1.2.1.70
   L-Glutamyl-tRNA(Glu) + H+ + NADPH → L-Glutamate 1-semialdehyde + NADP+ + tRNA (Glu)  (cytosol)
2. Glutamyl-tRNA synthetase, EC 6.1.1.17
   ATP + L-glutamate + tRNA (Glu) → AMP + L-Glutamyl-tRNA(Glu) + Diphosphate  (cytosol)
   Genes: SPP_RS10465

Miscellaneous
1. Carboxylic Acid Dissociation, EC 4.2.1.1
   CO2 + H2O ⇌ H+ + Bicarbonate  (cytosol)
   Genes: SPP_RS00425

Biosynthesis of siderophore group nonribosomal peptides
1. isochorismatase, EC 3.3.2.1
   H2O + Isochorismate → 2,3-Dihydro-2,3-dihydroxybenzoate + Pyruvate  (cytosol)
   Genes: SPP_RS08690

Oxidative phosphorylation
1. Inorganic Diphosphatase, EC 3.6.1.1
   H2O + Diphosphate → H+ + 2 phosphate  (cytosol)
   Genes: SPP_RS07645

Lipoate metabolism
1. RE1944, EC 2.3.1.65
   ATP + Lipoate ⇌ lipoyl-AMP(1-) + Diphosphate  (cytosol)
   Genes: SPP_RS05965

ROS detoxification
1. Superoxide Dismutase, EC 1.15.1.1
   2 H+ + 2 superoxide → Hydrogen peroxide + O2  (cytosol)
   Genes: SPP_RS03770
2. hydrogen peroxide reductase (thioredoxin), EC 1.11.1.7
   Hydrogen peroxide + Reduced thioredoxin → 2 H2O + Oxidized thioredoxin  (cytosol)
   Genes: SPP_RS08750

Others
1. Peptide-methionine thioredoxin-disulfide S-oxidoreductase
   H2O + Peptide-L-methionine + Oxidized thioredoxin ⇌ Peptide-L-methionine (R)-S-oxide + Reduced thioredoxin  (cytosol)
   Genes: SPP_RS03320 or SPP_RS06790

Sulfur metabolism
1. Thioredoxin reductase (EC 1.8.1.9)
   H+ + NADPH + Oxidized thioredoxin ⇌ NADP+ + Reduced thioredoxin  (cytosol)
   Genes: SPP_RS07275 or SPP_RS07800

Methane metabolism
1. D-Xylulose-5-phosphate:formaldehyde glycolaldehydetransferase
   formaldehyde + D-xylulose 5-phosphate(2-) ⇌ glycerone + Glyceraldehyde 3-phosphate  (cytosol)

Unassigned
1. ATP:(R)-Glycerate 3-Phosphotransferase Ec:2.7.1.31
   ATP + D-glycerate → 3-Phospho-D-glycerate + ADP + H+  (cytosol)
   Genes: SPP_RS05615 or SPP_RS00175 or SPP_RS02840